Vitamin B6 metabolism in Hirschia baltica ATCC 49814
Subsystem of KBase model GCF_000023785.1, a genome-scale metabolic model of Hirschia baltica ATCC 49814. It holds 11 reactions and 7 genes.
The model file names no subsystems; reactions are grouped by the subsystem or pathway that their identifiers have in BiGG, VMH, KEGG or MetaCyc, so a group may be only a fragment of its pathway.

1. pyridoxine 5'-phosphate synthase, EC 2.6.99.2
   1-deoxy-D-xylulose5-phosphate + 3-Amino-2-oxopropyl phosphate => 2 H2O + Phosphate + H+ + Pyridoxine phosphate  (cytosol)
   Genes: HBAL_RS07865

2. ATP:pyridoxine 5'-phosphotransferase, EC 2.7.1.-, 2.7.1.35
   ATP + Pyridoxol <=> ADP + H+ + Pyridoxine phosphate  (cytosol)
   Genes: HBAL_RS01325

3. Pyridoxine 5-phosphate:oxygen oxidoreductase (deaminating), EC 1.4.3.5
   O2 + Pyridoxine phosphate => Pyridoxal phosphate + H2O2  (cytosol)
   Genes: HBAL_RS05970

4. ATP:pyridoxal 5'-phosphotransferase, EC 2.7.1.35
   ATP + Pyridoxal <=> ADP + Pyridoxal phosphate + H+  (cytosol)
   Genes: HBAL_RS01325

5. D-erythrose 4-phosphate:NAD+ oxidoreductase, EC 1.2.1.72
   H2O + NAD + D-Erythrose4-phosphate => NADH + 2 H+ + 4-Phosphoerythronate  (cytosol)
   Genes: HBAL_RS14985

6. NAD-dependent threonine 4-phosphate dehydrogenase, EC 1.1.1.262
   NAD + 4-(Phosphonooxy)-threonine <=> NADH + H+ + 2-Amino-3-oxo-4-phosphonooxybutyrate  (cytosol)
   Genes: HBAL_RS09690

7. O-Phospho-4-hydroxy-L-threonine phospho-lyase (adding water), EC 4.2.3.1
   H2O + 4-(Phosphonooxy)-threonine => Phosphate + 4-Hydroxy-L-threonine  (cytosol)
   Genes: HBAL_RS05165

8. ATP:pyridoxal 5'-phosphotransferase, EC 2.7.1.35
   ATP + PM <=> ADP + H+ + Pyridoxamine phosphate  (cytosol)
   Genes: HBAL_RS01325

9. Pyridoxamine-5'-phosphate:oxygen oxidoreductase (deaminating), EC 1.4.3.5
   H2O + O2 + Pyridoxamine phosphate => NH3 + Pyridoxal phosphate + H2O2  (cytosol)
   Genes: HBAL_RS05970

10. O-Phospho-4-hydroxy-L-threonine:2-oxoglutarate aminotransferase, EC 2.6.1.52
   2-Oxoglutarate + 4-(Phosphonooxy)-threonine <=> L-Glutamate + 2-Oxo-3-hydroxy-4-phosphobutanoate  (cytosol)
   Genes: HBAL_RS12135

11. Pyridoxal 5-phosphate synthase
   L-Glutamine + Glyceraldehyde3-phosphate + D-Ribulose5-phosphate => 3 H2O + Phosphate + Pyridoxal phosphate + L-Glutamate + H+  (cytosol)